Chloroalkane and chloroalkene degradation in Desulfovibrio piezophilus (strain DSM 21447 / JCM 15486 / C1TLV30)
Subsystem of Path2Models BMID000000142056, a genome-scale metabolic model of Desulfovibrio piezophilus (strain DSM 21447 / JCM 15486 / C1TLV30). It holds 3 reactions and 4 genes.
The model assigns no subsystems; reactions are grouped by the KEGG pathway of their KEGG reaction, so a group may be only a fragment of its pathway. Arrows are two-way because the pipeline did not curate directions.

1. reduced ferredoxin:acetylene oxidoreductase (ATP-hydrolysing) (MNXR10316_i), EC 1.18.6.1
   2 H(+) + reduced ferredoxin + H2O + ATP + acetylene <-> oxidized ferredoxin + ADP + phosphate + ethene  (intracellular)
   Genes: BN4_20068 or BN4_20071 or BN4_20072
   KEGG R05496

2. trans-3-Chloro-2-propene-1-ol:NAD+ oxidoreductase (MNXR15972_i), EC 1.1.1.1
   H(+) + NADH(2-) + trans-3-Chloroallyl aldehyde <-> 3-chloroprop-2-en-1-ol + NAD(+)  (intracellular)
   Genes: BN4_11857
   KEGG R05233

3. cis-3-chloro-2-propene-1-ol:NAD+ oxidoreductase (MNXR15973_i), EC 1.1.1.1
   H(+) + NADH(2-) + cis-3-Chloroallyl aldehyde <-> cis-3-chloroprop-2-en-1-ol + NAD(+)  (intracellular)
   Genes: BN4_11857
   KEGG R05234